Pathway: DNA replication - Rickettsia rickettsii Hino
KEGG pathway rrn03030
Organism: Rickettsia rickettsii Hino (Prokaryotes > Bacteria > Alphaproteobacteria > Rickettsia)
Derived from the reference map by orthology, which does not show that the pathway is active here.
Class: Genetic Information Processing > Replication and repair

## Genes
  ligA (RPJ_06095): NAD-dependent DNA ligase LigA [K01972; EC 6.5.1.2]
  RPJ_04455: replicative DNA helicase [K02314; EC 5.6.2.3]
  dnaG (RPJ_07290): DNA primase [K02316; EC 2.7.7.101]
  dnaE (RPJ_06630): DNA polymerase III subunit alpha [K02337; EC 2.7.7.7]
  RPJ_03255: DNA polymerase III subunit beta [K02338; EC 2.7.7.7]
  RPJ_07405: DNA polymerase III subunit chi [K02339; EC 2.7.7.7]
  holA (RPJ_01340): DNA polymerase III subunit delta [K02340; EC 2.7.7.7]
  RPJ_01195: DNA polymerase III subunit delta' [K02341; EC 2.7.7.7]
  RPJ_06170: DNA polymerase III subunit epsilon [K02342; EC 2.7.7.7]
  RPJ_07320: DNA polymerase III subunits gamma and tau [K02343; EC 2.7.7.7]
  RPJ_07125: single-stranded DNA-binding protein [K03111]
  rnhA (RPJ_06150): ribonuclease H [K03469; EC 3.1.26.4]
  rnhB (RPJ_01475): ribonuclease HII [K03470; EC 3.1.26.4]
